One subsystem of 1167628.4 (emmamglass/ProbioticsAndWomensHealth), a genome-scale metabolic model of Actinomyces massiliensis 4401292: 6 reactions and 9 genes.
The model file names no subsystems; reactions are grouped by the subsystem or pathway that their identifiers have in BiGG, VMH, KEGG or MetaCyc, so a group may be only a fragment of its pathway.
Gene identifiers with a prefix, such as upv:EJN92_15375, appear to be sequence matches in KEGG and can belong to other species.

1. Udp-N-Acetylmuramoyl-L-Alanyl-D-Glutamyl-L-Lysine:Alanyl-D-Alanine Ligase (Adp-Forming), EC 6.3.2.10
   UDP-N-acetylmuramoyl-L-alanyl-D-glutamyl-L-lysine + ATP + Ala-Ala <=> UDP-N-acetylmuramoyl-L-alanyl-D-glutamyl-L-lysyl-D-alanyl-D-alanine + ADP + Phosphate + H+  (cytosol)
   Genes: upv:EJN92_15375 or actz:CWT12_07790 or hmo:HM1_1592

2. Undecaprenyl-diphosphate phosphohydrolase, EC 3.6.1.27
   Bactoprenyl diphosphate + H2O => Undecaprenylphosphate + Phosphate + 2 H+  (cytosol)
   Genes: psed:DM292_00360 or acq:AM609_09815 or avc:NCTC10951_01946

3. Udpmurac(Oyl-L-Ala-D-Gamma-Glu-L-Lys-D-Ala-D-Ala):Undecaprenyl-Phosphate Phospho-N-Acetylmuramoyl-Pentapeptide-Transferase, EC 2.7.8.13
   UDPMurAc(oyl-L-Ala-D-gamma-Glu-L-Lys-D-Ala-D-Ala) + Undecaprenylphosphate <=> MurAc(oyl-L-Ala-D-gamma-Glu-L-Lys-D-Ala-D-Ala)-diphospho- undecaprenol + UMP  (cytosol)
   Genes: acq:AM609_03845

4. Udp-N-Acetylmuramoyl-L-Alanyl-Gamma-D-Glutamyl-Meso-2,6-Diaminopimeloyl-D-Alanyl-D-Alanine:Undecaprenyl-Phosphate Phospho-N-Acetylmuramoyl-Pentapeptide-Transferase, EC 2.7.8.13
   Undecaprenylphosphate + UDP-N-acetylmuramoyl-L-alanyl-D-glutamyl-6-carboxy-L-lysyl-D-alanyl- D-alanine <=> UMP + Undecaprenyl-diphospho-N-acetylmuramoyl-L-alanyl-D-glutamyl-meso-2-6-diaminopimeloyl-D-alanyl-D-alanine  (cytosol)
   Genes: acq:AM609_03845

5. Udp-N-Acetyl-D-Glucosamine:Undecaprenyl-Diphospho-N-Acetylmuramoyl-L-Alanyl-Gamma-D-Glutamyl-Meso-2,6-Diaminopimeloyl-D-Alanyl-D-Alanine 4-Beta-N-Acetylglucosaminlytransferase, EC 2.4.1.227
   Undecaprenyl-diphospho-N-acetylmuramoyl-L-alanyl-D-glutamyl-meso-2-6-diaminopimeloyl-D-alanyl-D-alanine + UDP-N-acetylglucosamine <=> Undecaprenyl-diphospho-N-acetylmuramoyl--N-acetylglucosamine-L-ala-D-glu-meso-2-6-diaminopimeloyl-D-ala-D-ala + UDP  (cytosol)
   Genes: lxy:O159_16300 or ahw:NCTC11636_00732

6. Udp-N-Acetyl-D-Glucosamine:N-Acetyl-Alpha-D-Muramyl(Oyl-L-Ala-Gamma-D-Glu-L-Lys-D-Ala-D-Ala)-Diphosphoundecaprenol 4-Beta-N-Acetylglucosaminlytransferase, EC 2.4.1.227
   MurAc(oyl-L-Ala-D-gamma-Glu-L-Lys-D-Ala-D-Ala)-diphospho- undecaprenol + UDP-N-acetylglucosamine <=> Undecaprenyl-diphospho-N-acetylmuramoyl-(N-acetylglucosamine)-L-alanyl-gamma-D-glutamyl-L-lysyl-D-alanyl-D-alanine + UDP  (cytosol)
   Genes: lxy:O159_16300 or ahw:NCTC11636_00732

Subsystem: Peptidoglycan biosynthesis